Exchange and demand reactions in an organism or community that the file does not name
Subsystem of CparvumIowaII (acalvarezy/Crypto_transcriptomics), a genome-scale metabolic model of an organism or community that the file does not name. It holds 23 reactions.

Boundary reactions, extracellular, enters the system: L-Asparagine; Glycerol 3-phosphate; L-Tyrosine; Acetate; H+; Reduced glutathione; L-Isoleucine; Sulfate; L-Glutamine; L-Leucine; Arginyl-Arginyl-Lysine; Phenylalanyl-Threonyl-Lysine; Lysyl-Valyl-Phenylalanine; S-Adenosyl-L-methionine; Beta-1,3/1,4-glucan (Barley, n=1500, Glc beta1->3,4 Glc); Histidyl-Lysyl-Threonine; ADPribose; Lysyl-Lysyl-Lysine; Threonyl-Threonyl-Arginine; Valyl-Tryptophanyl-Valine.

Boundary reactions, extracellular, leaves the system: L-Cysteine; H2O; R Acetoin.